Genome-scale model of Yarrowia lipolytica W29 (yhong075-sketch/iyali26_gem): Butanoate metabolism
Organism: Yarrowia lipolytica
5 reactions and 3 genes.

1. 4-aminobutanoate:2-oxoglutarate aminotransferase, EC 2.6.1.19
   2-oxoglutarate + 4-Aminobutanoate ⇌ L-glutamate + Succinate semialdehyde + H+_p+1  (cytoplasm)
   Genes: YALI1_E21915g [YALI1E21915g]

2. Succinate-semialdehyde:NADP+ oxidoreductase, EC 1.2.1.16
   H2O + NADP(+)_C21H28N7O17P3 + Succinate semialdehyde → 2 H+_p+1 + NADPH + succinate  (cytoplasm)
   Genes: YALI1_F33681g [YALI1F33681g]

3. glutamate decarboxylase, EC 4.1.1.15
   L-glutamate → carbon dioxide + gamma-aminobutyrate  (cytoplasm)
   Genes: YALI1_F11827g [YALI1F11827g]

4. 4-aminobutyrate transaminase, EC 2.6.1.19
   2-oxoglutarate + gamma-aminobutyrate → L-glutamate + succinic semialdehyde  (cytoplasm)
   Genes: YALI1_E21915g [YALI1E21915g]

5. succinate-semialdehyde dehydrogenase (NADP), EC 1.2.1.16
   H2O + NADP(+)_C21H28N7O17P3 + succinic semialdehyde → NADPH + succinate  (cytoplasm)
   Genes: YALI1_F33681g [YALI1F33681g]